fuc101 (y1zh2/the-GEM-of-Kosakonia): Pentose and glucuronate interconversions
Organism: an organism or community that the file does not name
3 reactions and 2 genes.
The model file names no subsystems; reactions are grouped by the subsystem or pathway that their identifiers have in BiGG, VMH, KEGG or MetaCyc, so a group may be only a fragment of its pathway.

1. Ribitol transport in via proton symporter (Rbtt2)
   H+ [extracellular space] + Ribitol [extracellular space] => H+ [cytosol] + Ribitol [cytosol]
   MetaNetX MNXR104121

2. Ribitol dehydrogenase (RBTDG), EC 1.1.1.56
   NAD+ + Ribitol <=> H+ + NADH + D-Ribulose  (cytosol)
   Genes: orf02085
   Rhea 20053, 20054; KEGG R01895; MetaNetX MNXR103437

3. D-ribulokinase (D-ribulose) (RBK_Dr), EC 2.7.1.16, 2.7.1.47
   ATP + D-Ribulose => ADP + H+ + D-Ribulose 5-phosphate  (cytosol)
   Genes: orf02751
   Rhea 17601, 17602; KEGG R01526; MetaNetX MNXR103432

Genes: orf02751, orf02085